Pyrimidine catabolism in an organism or community that the file does not name
Subsystem of SRR9275274.asm1 (Gibbons-Lab/2021_microbiome_course_data), a genome-scale metabolic model of an organism or community that the file does not name. It holds 3 reactions and 3 genes.
The model file names no subsystems; reactions are grouped by the subsystem or pathway that their identifiers have in BiGG, VMH, KEGG or MetaCyc, so a group may be only a fragment of its pathway.

1. Dihydropyrimidinase (dihydrothymine), EC 3.5.2.2
   5,6-Dihydrothymine + H2O → 3-Ureidoisobutyrate + H+  (cytosol)
   Genes: k141_89_66

2. Dihydrouracil dehydrogenase (NADP), EC 1.3.1.2
   5,6-dihydrouracil + Nicotinamide adenine dinucleotide phosphate ⇌ H+ + Nicotinamide adenine dinucleotide phosphate - reduced + Uracil  (cytosol)
   Genes: k141_23_30 or (k141_23_30 and k141_67_226)

3. Dihydrothymin dehydrogenase (NADP), EC 1.3.1.2
   5,6-Dihydrothymine + Nicotinamide adenine dinucleotide phosphate ⇌ H+ + Nicotinamide adenine dinucleotide phosphate - reduced + Thymine  (cytosol)
   Genes: k141_23_30 or (k141_23_30 and k141_67_226)

Genes: k141_89_66, k141_23_30, k141_67_226